Lactobacillus paracasei subsp. paracasei Lpp49 (Tjmoutinho/Lactobacillus): Glycerolipid metabolism
Organism: Lacticaseibacillus paracasei subsp. paracasei Lpp49
3 reactions and 5 genes.
The model file names no subsystems; reactions are grouped by the subsystem or pathway that their identifiers have in BiGG, VMH, KEGG or MetaCyc, so a group may be only a fragment of its pathway.

reaction | equation | compartment | EC | gene rule | PMID
glycerol:NAD+ 2-oxidoreductase | NAD + Glycerol ⇌ NADH + H+ + Glycerone | cytosol | 1.1.1.6 | 1256213_._3_._peg_._2225 or 1256213_._3_._peg_._2225 | -
ATP:glycerol 3-phosphotransferase | ATP + Glycerol ⇌ ADP + H+ + Glycerol-3-phosphate | cytosol | 2.7.1.30 | 1256213_._3_._peg_._1665 or 1256213_._3_._peg_._1781 | -
Glycerol:NAD+ oxidoreductase | NAD + Glycerol ⇌ NADH + H+ + D-Glyceraldehyde | cytosol | 1.1.1.-, 1.1.1.1, 1.1.1.21 | 1256213_._3_._peg_._446 or 1256213_._3_._peg_._779 | -

Genes: 1256213_._3_._peg_._2225, 1256213_._3_._peg_._1665, 1256213_._3_._peg_._1781, 1256213_._3_._peg_._446, 1256213_._3_._peg_._779